Path2Models BMID000000140245: Fructose and mannose metabolism
Organism: Mycobacterium rhodesiae (strain NBB3)
20 reactions and 44 genes.
The model assigns no subsystems; reactions are grouped by the KEGG pathway of their KEGG reaction, so a group may be only a fragment of its pathway. Arrows are two-way because the pipeline did not curate directions.

reaction | equation | compartment | EC | gene rule | PMID
MNXR2184_i: D-fructose-1,6-bisphosphate D-glyceraldehyde-3-phosphate-lyase (glycerone-phosphate-forming) | D-fructofuranose 1,6-bisphosphate(4-) <=> D-glyceraldehyde 3-phosphate + glycerone phosphate | intracellular | 4.1.2.13 | MycrhN_1317 or MycrhN_4628 or MetaCyc_GI37_1315_MONOMER or MetaCyc_GI37_4621_MONOMER | -
MNXR5115_i: D-glyceraldehyde-3-phosphate aldose-ketose-isomerase | glycerone phosphate <=> D-glyceraldehyde 3-phosphate | intracellular | 5.3.1.1 | MycrhN_5332 or MetaCyc_GI37_5325_MONOMER | -
MNXR2185_i: D-Fructose 1-phosphate D-glyceraldehyde-3-phosphate-lyase | D-glyceraldehyde + glycerone phosphate <=> D-fructofuranose 1-phosphate(2-) | intracellular | 4.1.2.13 | MycrhN_1317 or MycrhN_4628 or MetaCyc_GI37_1315_MONOMER | -
MNXR59461_i: Protein-N(pai)-phosphohistidine:sugar N(pai)-phosphotransferase | 2 H(+) + Protein histidine + D-fructofuranose 1-phosphate(2-) <=> beta-D-fructofuranose + Protein N(pi)-phospho-L-histidine | intracellular | 2.7.1.69 | MycrhN_1627 | -
MNXR55906_i: D-Glucitol:NAD+ 2-oxidoreductase | H(+) + NADH(2-) + beta-D-fructofuranose <=> D-glucitol + NAD(+) | intracellular | 1.1.1.12, 1.1.1.14, 1.1.1.15, 1.1.1.9 | MycrhN_3279 | -
MNXR56588_i: D-Mannitol:NAD+ 2-oxidoreductase | H(+) + NADH(2-) + beta-D-fructofuranose <=> D-mannitol + NAD(+) | intracellular | 1.1.1.11, 1.1.1.67 | MycrhN_3278 | -
MNXR35952_i: ATP:D-fructose 6-phosphotransferase | H(+) + ADP + beta-D-fructofuranose 6-phosphate(2-) <=> beta-D-fructofuranose + ATP | intracellular | 2.7.1.1, 2.7.1.4 | MycrhN_3277 | -
MNXR20480_i: ATP:D-fructose 1-phosphotransferase | H(+) + ADP + D-fructofuranose 1-phosphate(2-) <=> beta-D-fructofuranose + ATP | intracellular | 2.7.1.3 | MycrhN_1627 | -
MNXR2301_i: ATP:D-fructose-1-phosphate 6-phosphotransferase | H(+) + D-fructofuranose 1,6-bisphosphate(4-) + ADP <=> ATP + D-fructofuranose 1-phosphate(2-) | intracellular | 2.7.1.56 | MycrhN_1626 or MetaCyc_GI37_1624_MONOMER or MetaCyc_GI37_5927_MONOMER | -
MNXR2194_i: L-Fuculose-1-phosphate lactaldehyde-lyase | (S)-lactaldehyde + glycerone phosphate <=> L-fuculose 1-phosphate(2-) | intracellular | 4.1.2.17 | MycrhN_0663 | -
MNXR39694_i: ATP:D-fructose-6-phosphate 1-phosphotransferase | H(+) + D-fructofuranose 1,6-bisphosphate(4-) + ADP <=> ATP + beta-D-fructofuranose 6-phosphate(2-) | intracellular | 2.7.1.11 | MycrhN_0035 or MycrhN_5934 or MycrhN_3539 or MetaCyc_GI37_5927_MONOMER | -
MNXR39683_i: D-Fructose-1,6-bisphosphate 1-phosphohydrolase | H2O + D-fructofuranose 1,6-bisphosphate(4-) <=> beta-D-fructofuranose 6-phosphate(2-) + phosphate | intracellular | 3.1.3.11 | MycrhN_3539 or MycrhN_0035 or MycrhN_5934 or MetaCyc_GI37_3532_MONOMER or MetaCyc_GI37_5210_MONOMER or MetaCyc_GI37_5555_MONOMER | -
MNXR35641_i: D-mannose-6-phosphate aldose-ketose-isomerase | beta-D-fructofuranose 6-phosphate(2-) <=> D-mannopyranose 6-phosphate(2-) | intracellular | 5.3.1.8 | MycrhN_0416 or MetaCyc_GI37_415_MONOMER or MetaCyc_GI37_643_MONOMER or MetaCyc_GI37_1204_MONOMER | -
MNXR4351_i: D-mannose 6-phosphate 1,6-phosphomutase | alpha-D-mannose 1-phosphate(2-) <=> D-mannopyranose 6-phosphate(2-) | intracellular | 5.4.2.8 | MycrhN_0418 or MycrhN_0487 or MetaCyc_GI37_417_MONOMER or MetaCyc_GI37_486_MONOMER | -
MNXR39690_i: diphosphate:D-fructose-6-phosphate 1-phosphotransferase | H(+) + D-fructofuranose 1,6-bisphosphate(4-) + phosphate <=> diphosphate(3-) + beta-D-fructofuranose 6-phosphate(2-) | intracellular | 2.7.1.90 | MycrhN_0035 or MycrhN_3539 or MycrhN_5934 | -
MNXR35756_i: beta-D-fructose-2,6-bisphosphate 2-phosphohydrolase | H2O + beta-D-fructofuranose 2,6-bisphosphate(4-) <=> beta-D-fructofuranose 6-phosphate(2-) + phosphate | intracellular | 3.1.3.25, 3.1.3.46 | MetaCyc_GI37_356_MONOMER or MetaCyc_GI37_1085_MONOMER or MetaCyc_GI37_1918_MONOMER or MetaCyc_GI37_1990_MONOMER or MetaCyc_GI37_2205_MONOMER or MetaCyc_GI37_4225_MONOMER or MetaCyc_GI37_4449_MONOMER or MetaCyc_GI37_5886_MONOMER or MetaCyc_GI37_6141_MONOMER | -
MNXR3412_i: GTP:alpha-D-mannose-1-phosphate guanylyltransferase | H(+) + GTP + alpha-D-mannose 1-phosphate(2-) <=> diphosphate(3-) + GDP-alpha-D-mannose | intracellular | 2.7.7.13 | MycrhN_0425 | -
MNXR2783_i: GDP-mannose 4,6-hydro-lyase (GDP-4-dehydro-6-deoxy-D-mannose-forming) | H2O + GDP-4-dehydro-6-deoxy-alpha-D-mannose(2-) <=> GDP-alpha-D-mannose | intracellular | 4.2.1.47 | MycrhN_0302 or MycrhN_4913 or MetaCyc_GI37_301_MONOMER or MetaCyc_GI37_4906_MONOMER | -
MNXR55693_i: GDP:D-mannose-1-phosphate guanylyltransferase | H(+) + GDP-alpha-D-mannose + phosphate <=> H(+) + GDP(2-) + alpha-D-mannose 1-phosphate(2-) | intracellular | 2.7.7.22 | MycrhN_0425 | -
MNXR2597_i: GDP-L-fucose:NADP+ 4-oxidoreductase (3,5-epimerizing) | H(+) + GDP-4-dehydro-6-deoxy-alpha-D-mannose(2-) + NADPH <=> GDP-beta-L-fucose(2-) + NADP(+) | intracellular | 1.1.1.271 | MycrhN_0301 or MycrhN_4912 | -

Genes: MycrhN_1317, MycrhN_4628, MetaCyc_GI37_1315_MONOMER, MetaCyc_GI37_4621_MONOMER, MycrhN_5332, MetaCyc_GI37_5325_MONOMER, MycrhN_0035, MycrhN_5934, MycrhN_3539, MetaCyc_GI37_5927_MONOMER, MetaCyc_GI37_3532_MONOMER, MetaCyc_GI37_5210_MONOMER, MetaCyc_GI37_5555_MONOMER, MycrhN_1627, MycrhN_3279, MycrhN_3278, MycrhN_3277, MycrhN_0416, MetaCyc_GI37_415_MONOMER, MetaCyc_GI37_643_MONOMER, MetaCyc_GI37_1204_MONOMER, MycrhN_0418, MycrhN_0487, MetaCyc_GI37_417_MONOMER, MetaCyc_GI37_486_MONOMER, MycrhN_0301, MycrhN_4912, MycrhN_0302, MycrhN_4913, MetaCyc_GI37_301_MONOMER, MetaCyc_GI37_4906_MONOMER, MycrhN_0425, MycrhN_1626, MetaCyc_GI37_1624_MONOMER, MycrhN_0663, MetaCyc_GI37_356_MONOMER, MetaCyc_GI37_1085_MONOMER, MetaCyc_GI37_1918_MONOMER, MetaCyc_GI37_1990_MONOMER, MetaCyc_GI37_2205_MONOMER, MetaCyc_GI37_4225_MONOMER, MetaCyc_GI37_4449_MONOMER, MetaCyc_GI37_5886_MONOMER, MetaCyc_GI37_6141_MONOMER